Phosphatidylcholine Biosynthesis PC(24:0/20:0) (PW152161)

Organism: Bos taurus
Category: Metabolic
Propagated by homology from PW015881

Reactions among these elements:
1. Ethanolamine + Adenosine triphosphate => O-Phosphoethanolamine + Adenosine diphosphate + Hydrogen Ion; catalysed by Choline/ethanolamine kinase
2. Cytidine triphosphate + O-Phosphoethanolamine => Pyrophosphate + CDP-ethanolamine; catalysed by Ethanolamine-phosphate cytidylyltransferase (PCYT2)
3. CDP-ethanolamine + DG(24:0/20:0/0:0) => Cytidine monophosphate + PE(24:0/20:0); catalysed by Choline/ethanolaminephosphotransferase
4. S-Adenosylmethionine + PE(24:0/20:0) => S-Adenosylhomocysteine + PE-NMe(24:0/20:0); catalysed by Phosphatidylethanolamine N-methyltransferase
5. PE-NMe(24:0/20:0) + S-Adenosylmethionine => PE-NMe2(24:0/20:0) + S-Adenosylhomocysteine; catalysed by Phosphatidylethanolamine N-methyltransferase
6. S-Adenosylmethionine + PE-NMe2(24:0/20:0) => S-Adenosylhomocysteine + PC(24:0/20:0); catalysed by Phosphatidylethanolamine N-methyltransferase
7. Choline + Adenosine triphosphate => Phosphorylcholine + Adenosine diphosphate; catalysed by Choline/ethanolamine kinase
8. Phosphorylcholine + Cytidine triphosphate + Hydrogen Ion => CDP-Choline + Pyrophosphate; catalysed by Choline-phosphate cytidylyltransferase (PCYT2)
9. CDP-Choline + DG(24:0/20:0/0:0) => Cytidine monophosphate + Hydrogen Ion + PC(24:0/20:0); catalysed by Choline/ethanolaminephosphotransferase
10. Phosphorylcholine => CDP-Choline; catalysed by Choline-phosphate cytidylyltransferase A (PCYT2)
11. PS(24:0/20:0) => PE(24:0/20:0) + Carbon dioxide; catalysed by Phosphatidylserine decarboxylase

Proteins:
Ethanolamine-phosphate cytidylyltransferase (PCYT2, Q5EA75); Phosphatidylethanolamine N-methyltransferase (PEMT, Q7YRH6); Choline-phosphate cytidylyltransferase; Choline/ethanolamine kinase; Choline/EthanolaminePhosphoTransferase

Genes in the diagram:
CHKA, CHPT1

Metabolites:
Adenosine diphosphate; Adenosine triphosphate; Carbon dioxide; CDP-Choline; CDP-ethanolamine; Choline; Cytidine monophosphate; Cytidine triphosphate; DG(24:0/20:0/0:0); Ethanolamine; Hydrogen Ion; O-Phosphoethanolamine; PC(24:0/20:0); PE(24:0/20:0); PE-NMe(24:0/20:0); PE-NMe2(24:0/20:0); Phosphorylcholine; PS(24:0/20:0); Pyrophosphate; S-Adenosylhomocysteine; S-Adenosylmethionine

Description:
Phosphatidylcholines (PC) are a class of phospholipids that incorporate a phosphocholine headgroup into a diacylglycerol backbone. They are the most abundant phospholipid in eukaryotic cell membranes and has both structural and signalling roles. In eukaryotes, there exist two phosphatidylcholine biosynthesis pathways: the Kennedy pathway and the methylation pathway. The Kennedy pathway begins with the direct phosphorylation of free choline into phosphocholine followed by conversion into CDP-choline and subsequently phosphatidylcholine. It is the major synthesis route in animals. The methylation pathway involves the 3 successive methylations of phosphatidylethanolamine to form phosphatidylcholine. The first reaction of the Kennedy pathway involves the cytosol-localized enzyme choline/ethanolamine kinase catalyzing the conversion of choline into phosphocholine. Second, choline-phosphate cytidylyltransferase, localized to the endoplasmic reticulum membrane, catalyzes the conversion of phosphocholine to CDP-choline. Last, choline/ethanolaminephosphotransferase catalyzes phosphatidylcholine biosynthesis from CDP-choline. It requires either magnesium or manganese ions as cofactors. A parallel Kennedy pathway forms phosphatidylethanolamine from ethanolamine - the only difference being a different enzyme, ethanolamine-phosphate cytidylyltransferase, catalyzing the second step. Phosphatidylethanolamine is also synthesized from phosphatidylserine in the mitochondrial membrane by phosphatidylserine decarboxylase. Phosphatidylethanolamine funnels into the methylation pathway in which phosphatidylethanolamine N-methyltransferase (PEMT) then catalyzes three sequential N-methylation steps to convert phosphatidylethanolamine to phosphatidylcholine. PEMT uses S-adenosyl-L-methionine as a methyl donor.